Cardiolipin Biosynthesis CL(10:0/a-13:0/i-18:0/19:0) (SMP0179538)

Organism: Homo sapiens
Category: Metabolite Pathway / Metabolic

Summary
Cardiolipin (CL) is an important component of the inner mitochondrial membrane where it constitutes about 20% of the total lipid composition. It is essential for the optimal function of numerous enzymes that are involved in mitochondrial energy metabolism (Wikipedia). Cardiolipin biosynthesis occurs mainly in the mitochondria, but there also exists an alternative synthesis route for CDP-diacylglycerol that takes place in the endoplasmic reticulum. This second route may supplement this pathway. All membrane-localized enzymes are coloured dark green in the image. First, dihydroxyacetone phosphate (or glycerone phosphate) from glycolysis is used by the cytosolic enzyme glycerol-3-phosphate dehydrogenase [NAD(+)] to synthesize sn-glycerol 3-phosphate. Second, the mitochondrial outer membrane enzyme glycerol-3-phosphate acyltransferase esterifies an acyl-group to the sn-1 position of sn-glycerol 3-phosphate to form 1-acyl-sn-glycerol 3-phosphate (lysophosphatidic acid or LPA). Third, the enzyme 1-acyl-sn-glycerol-3-phosphate acyltransferase converts LPA into phosphatidic acid (PA or 1,2-diacyl-sn-glycerol 3-phosphate) by esterifying an acyl-group to the sn-2 position of the glycerol backbone. PA is then transferred to the inner mitochondrial membrane to continue cardiolipin synthesis. Fourth, magnesium-dependent phosphatidate cytidylyltransferase catalyzes the conversion of PA into CDP-diacylglycerol. Fifth, CDP-diacylglycerol--glycerol-3-phosphate 3-phosphatidyltransferase synthesizes phosphatidylglycerophosphate (PGP). Sixth, phosphatidylglycerophosphatase and protein-tyrosine phosphatase dephosphorylates PGP to form phosphatidylglycerol (PG). Last, cardiolipin synthase catalyzes the synthesis of cardiolipin by transferring a phosphatidyl group from a second CDP-diacylglycerol to PG. It requires a divalent metal cation cofactor.

References
PMID 16678169, PMID 21173190, PMID 22409430, PMID 16460752, PMID 24549054, PMID 7772607, PMID 14702039, PMID 17974005